Idiomarina_loihiensis_L2TR_SEED_model (yw595/SEED): TCA Cycle
Organism: Idiomarina loihiensis L2TR
15 reactions and 19 genes.

- NAD + L-Malate <=> NADH + Oxaloacetate + H+ in the cytosol. (S)-malate:NAD+ oxidoreductase (EC 1.1.1.299, 1.1.1.37), encoded by (peg.1330) or (peg.568).
- H2O + Acetyl-CoA + Oxaloacetate => CoA + H+ + Citrate in the cytosol. Citrate oxaloacetate-lyase ((pro-3S)-CH2COO- -> acetyl-CoA) (EC 2.3.3.3), encoded by peg.1083.
- Citrate <=> Isocitrate in the cytosol. citrate hydro-lyase (EC 4.2.1.3), encoded by (peg.1192) or (peg.564).
- NADP + Isocitrate <=> NADPH + H+ + Oxalosuccinate in the cytosol. Isocitrate:NADP+ oxidoreductase (decarboxylating) (EC 1.1.1.42), encoded by peg.1799.
- H+ + Oxalosuccinate => CO2 + 2-Oxoglutarate in the cytosol. Oxalosuccinate:NADP+ oxidoreductase (decarboxylating) (EC 1.1.1.42), encoded by peg.1799.
- 2-Oxoglutarate + TPP + H+ => CO2 + 3-Carboxy-1-hydroxypropyl-ThPP in the cytosol. 2-Oxoglutarate:Thiamin diphosphate 2-oxidoreductase(decarboxylating (EC 1.2.4.2), encoded by peg.1951.
- Lipoamide + 3-Carboxy-1-hydroxypropyl-ThPP <=> TPP + S-Succinyldihydrolipoamide in the cytosol. 3-Carboxy-1-hydroxypropyl-ThPP:lipoamde (EC 1.2.4.2), encoded by peg.1951.
- Succinyl-CoA + Dihydrolipoamide <=> CoA + S-Succinyldihydrolipoamide in the cytosol. succinyl-CoA:enzyme N6-(dihydrolipoyl)lysine S-succinyltransferase (EC 2.3.1.61), encoded by peg.1950.
- Isocitrate <=> H2O + cis-Aconitate in the cytosol. isocitrate hydro-lyase (EC 4.2.1.3), encoded by (peg.1192) or (peg.564).
- Citrate <=> H2O + cis-Aconitate in the cytosol. citrate hydro-lyase (EC 4.2.1.3), encoded by (peg.1192) or (peg.564).
- NAD + Isocitrate => NADH + CO2 + 2-Oxoglutarate in the cytosol. Isocitrate:NAD+ oxidoreductase (decarboxylating) (EC 1.1.1.41), encoded by peg.933.
- L-Malate <=> H2O + Fumarate in the cytosol. (S)-Malate hydro-lyase (EC 4.2.1.2), encoded by (peg.1516) or (peg.939).
- FAD + Succinate <=> Fumarate + FADH2 in the cytosol. Succinate:(acceptor) oxidoreductase (EC 1.3.99.1), encoded by peg.1081 and peg.1082 and peg.1188 and peg.1189.
- ATP + CoA + Succinate <=> ADP + Phosphate + Succinyl-CoA in the cytosol. Succinate:CoA ligase (ADP-forming) (EC 6.2.1.5), encoded by peg.1948 and peg.1949.
- NAD + Dihydrolipoamide <=> NADH + H+ + Lipoamide in the cytosol. Dihydrolipoamide:NAD+ oxidoreductase (EC 1.8.1.4), encoded by (peg.1228) or (peg.556).